One subsystem of 1196174.3 (emmamglass/PATHGENN), a genome-scale metabolic model of Listeria monocytogenes serotype 4b str. 02-6679: 25 reactions and 34 genes.
The model file names no subsystems; reactions are grouped by the subsystem or pathway that their identifiers have in BiGG, VMH, KEGG or MetaCyc, so a group may be only a fragment of its pathway.
Identifiers like bsy:I653_06750 are KEGG genes, often of other species, which seem to stand in for this genome's matching genes.

1. L-O-Phosphoserine phosphohydrolase, EC 3.1.3.3
   phosphoserine + H2O → L-Serine + Phosphate  (cytosol)
   Genes: bsy:I653_06750 or paee:R70331_02005 or obj:EIO64_02585 or fpl:Ferp_0598

2. L-Serine Ammonia-Lyase, EC 4.2.1.13, 4.3.1.17, 4.3.1.19
   L-Serine → NH3 + Pyruvate  (cytosol)
   Genes: lmf:LMOf2365_1840 or lmf:LMOf2365_2014 or lmn:LM5578_2015

3. 5,10-Methylenetetrahydrofolate:glycine hydroxymethyltransferase, EC 2.1.2.1
   L-Serine + Tetrahydrofolate ⇌ H2O + Glycine + 5-10-Methylenetetrahydrofolate  (cytosol)
   Genes: lmf:LMOf2365_2512 or rgl:CS053_14505

4. Rxn0-5234.M.Chlamyexp.L-Allo-Threonine, EC 4.1.2.48, 4.1.2.49, 4.1.2.5
   L-Allothreonine ⇌ Glycine + Acetaldehyde  (cytosol)
   Genes: lcp:LC55x_3629

5. Threonine Aldolase, EC 4.1.2.5
   L-Threonine ⇌ Glycine + Acetaldehyde  (cytosol)
   Genes: lcp:LC55x_3629

6. Glycine-Cleavage Complex (Lipoylprotein), Mitochondrial, EC 1.4.4.2
   Glycine + H+ + Lipoylprotein ⇌ CO2 + S-Aminomethyldihydrolipoylprotein  (cytosol)
   Genes: lmog:BN389_13740 or lmf:LMOf2365_1366

7. S-Aminomethyldihydrolipoylprotein:(6S)-Tetrahydrofolate Aminomethyltransferase (Ammonia-Forming), EC 2.1.2.10
   S-Aminomethyldihydrolipoylprotein + Tetrahydrofolate ⇌ NH3 + 5-10-Methylenetetrahydrofolate + Dihydrolipolprotein  (cytosol)
   Genes: lmoz:LM1816_17775

8. dihydrolipoylprotein:NAD+ oxidoreductase, EC 1.8.1.4
   Dihydrolipolprotein + NAD ⇌ Lipoylprotein + NADH + H+  (cytosol)
   Genes: lmoe:BN418_1273 or lmf:LMOf2365_1388

9. Tryptophan Synthase, EC 4.2.1.20
   L-Serine + Indoleglycerol phosphate ⇌ H2O + L-Tryptophan + Glyceraldehyde3-phosphate  (cytosol)
   Genes: lmf:LMOf2365_1650 or lmf:LMOf2365_1649

10. L-Serine Hydro-Lyase (Adding Hydrogen Sulfide, L-Cysteine-Forming), EC 4.2.1.22
   L-Serine + H+ + H2S ⇌ H2O + L-Cysteine  (cytosol)
   Genes: pbf:CFX0092_A0187

11. CYSTATHIONINE-BETA-SYNTHASE-RXN, EC 4.2.1.22
   L-Serine + Homocysteine ⇌ H2O + (2R)-2-azaniumyl-4-{[(2R)-2-azaniumyl-2-carboxylatoethyl]sulfanyl}butanoate  (cytosol)
   Genes: pbf:CFX0092_A0187

12. Creatine amidinohydrolase, EC 3.5.3.3
   Creatine + H2O → Urea + Sarcosine  (cytosol)
   Genes: sace:GIY23_15095 or mamo:A6B35_32655

13. 3Php Transaminase, EC 2.6.1.52
   2-Oxoglutarate + phosphoserine ⇌ 3-Phosphonooxypyruvate + L-Glutamate  (cytosol)
   Genes: lmob:BN419_3370

14. Phosphoglycerate Dehydrogenase, EC 1.1.1.95
   NAD + 3-Phosphoglycerate ⇌ NADH + H+ + 3-Phosphonooxypyruvate  (cytosol)
   Genes: lmc:Lm4b_02797

15. Aspartate Kinase, EC 2.7.2.4
   ATP + L-Aspartate ⇌ ADP + 4-Phospho-L-aspartate  (cytosol)
   Genes: lmf:LMOf2365_2345 or lmf:LMOf2365_1244 or lmf:LMOf2365_1455

16. Aspartate-Semialdehyde Dehydrogenase, EC 1.2.1.11
   4-Phospho-L-aspartate + NADPH + H+ ⇌ L-Aspartate4-semialdehyde + NADP + Phosphate  (cytosol)
   Genes: lmf:LMOf2365_1456 or kci:CKCE_0405

17. Homoserine Dehydrogenase, EC 1.1.1.3
   L-Homoserine + NAD ⇌ NADH + H+ + L-Aspartate4-semialdehyde  (cytosol)
   Genes: lmf:LMOf2365_2520

18. Homoserine Dehydrogenase, EC 1.1.1.3
   NADP + L-Homoserine ⇌ NADPH + H+ + L-Aspartate4-semialdehyde  (cytosol)
   Genes: lmf:LMOf2365_2520

19. N2-acetyl-L-2,4-diaminobutanoate amidohydrolase, EC 3.5.1.-, 3.5.1.125
   (2S)-2-acetamido-4-aminobutanoate + H2O ⇌ L-2,4-Diaminobutyrate + Acetate  (cytosol)
   Genes: daa:AKL17_0185

20. D-Glycerate Dehydrogenase, EC 1.1.1.26, 1.1.1.29, 1.1.1.81
   NAD + Glycerate ⇌ NADH + H+ + Hydroxypyruvate  (cytosol)
   Genes: kge:TQ33_0084 or lmc:Lm4b_00084

21. Betaine-Aldehyde Dehydrogenase, EC 1.2.1.8
   Betaine aldehyde + H2O + NAD ⇌ BET + NADH + 2 H+  (cytosol)
   Genes: apra:G3A50_06285

22. P-Cumic Alcohol:Nadp+ Oxidoreductase, EC 1.2.1.8
   H2O + NADP + Betaine aldehyde ⇌ NADPH + 2 H+ + BET  (cytosol)
   Genes: apra:G3A50_06285

23. ATP:L-homoserine O-phosphotransferase, EC 2.7.1.39
   ATP + L-Homoserine → ADP + H+ + O-Phospho-L-homoserine  (cytosol)
   Genes: lmc:Lm4b_02514

24. O-Phospho-L-homoserine phospho-lyase (adding water), EC 4.2.3.1, 4.2.99.2
   O-Phospho-L-homoserine + H2O → Phosphate + L-Threonine  (cytosol)
   Genes: lmf:LMOf2365_2519

25. L-serine dehydratase, EC 4.3.1.19
   L-Threonine → NH3 + 2-Oxobutyrate  (cytosol)
   Genes: lmf:LMOf2365_2014

Genes: bsy:I653_06750, paee:R70331_02005, obj:EIO64_02585, fpl:Ferp_0598, sace:GIY23_15095, mamo:A6B35_32655, lmf:LMOf2365_1840, lmf:LMOf2365_2014, lmn:LM5578_2015, lmob:BN419_3370, lmf:LMOf2365_1456, kci:CKCE_0405, lcp:LC55x_3629, lmf:LMOf2365_2512, rgl:CS053_14505, lmf:LMOf2365_1650, lmf:LMOf2365_1649, lmf:LMOf2365_2345, lmf:LMOf2365_1244, lmf:LMOf2365_1455, lmoe:BN418_1273, lmf:LMOf2365_1388, daa:AKL17_0185, lmf:LMOf2365_2520, lmoz:LM1816_17775, kge:TQ33_0084, lmc:Lm4b_00084, apra:G3A50_06285, lmog:BN389_13740, lmf:LMOf2365_1366, lmf:LMOf2365_2519, lmc:Lm4b_02514, pbf:CFX0092_A0187, lmc:Lm4b_02797

Subsystem: Glycine, serine and threonine metabolism